odd iso-branched-chain fatty acid biosynthesis in Enterobacter hormaechei
Subsystem of Enterobacter-Hormaechei (paromita98/RECONSTRUCTION-OF-GENOME-SCALE-METABOLIC-MODEL), a genome-scale metabolic model of Enterobacter hormaechei. It holds 71 reactions and 12 genes.

- 2-Oxoglutarate + L-Leucine <=> L-Glutamate + 4MOP in the cytosol. L-Leucine:2-oxoglutarate aminotransferase (EC 2.6.1.42), no gene assigned.
- 2-Oxoglutarate + L-Valine <=> L-Glutamate + 3-Methyl-2-oxobutanoate in the cytosol. L-Valine:2-oxoglutarate aminotransferase (EC 2.6.1.42), no gene assigned.
- 2-Oxoglutarate + L-Isoleucine <=> L-Glutamate + 3MOP in the cytosol. L-Isoleucine:2-oxoglutarate aminotransferase (EC 2.6.1.42), no gene assigned.
- NAD + CoA + 3MOP => CO2 + NADH + 2-Methylbutyryl-CoA in the cytosol. (S)-3-methyl-2-oxopentanoate:NAD+ 2-oxidoreductase (CoA-methylbutanoylating) (EC 1.2.1.25), encoded by NZ_CP035385_1_1326557_1327753.
- NAD + CoA + 3-Methyl-2-oxobutanoate => CO2 + NADH + Isobutyryl-CoA in the cytosol. 3-methyl-2-oxobutanoate:NAD+ oxidoreductase (CoA-mehtylpropanoylating) (EC 1.2.1.25), encoded by NZ_CP035385_1_1326557_1327753.
- NAD + CoA + 4MOP => CO2 + NADH + Isovaleryl-CoA in the cytosol. 4-methyl-2-oxopentanoate:NAD+ oxidoreductase (CoA-mehtylpropanoylating) (EC 1.2.1.25), encoded by NZ_CP035385_1_1326557_1327753.
- H+ + NADH + (2E)-Dodecenoyl-[acp] => NAD + Dodecanoyl-ACP in the cytosol. Dodecanoyl-[acyl-carrier protein]:malonyl-CoA C-acyltransferase(decarboxylating, oxoacyl- and enoyl-reducing) (EC 1.3.1.9), encoded by NZ_CP035385_1_2596320_2597096 or NZ_CP035385_1_2785004_2783322.
- H+ + Dodecanoyl-ACP + Malonyl-acyl-carrierprotein- => CO2 + 3-oxotetradecanoyl-acp + ACP in the cytosol. dodecanoyl-[acyl-carrier-protein]:malonyl-[acyl-carrier-protein] C-acyltransferase (decarboxylating) (EC 2.3.1.179, 2.3.1.41), encoded by NZ_CP035385_1_1709717_1710667 or NZ_CP035385_1_1712845_1714083 or NZ_CP035385_1_2785004_2783322 or NZ_CP035385_1_3328157_3326952 or NZ_CP035385_1_4512008_4513222.
- NADP + HMA <=> H+ + NADPH + 3-oxotetradecanoyl-acp in the cytosol. (3R)-3-Hydroxytetradecanoyl-[acyl-carrier-protein]:NADP+ oxidoreductase (EC 1.1.1.100), encoded by NZ_CP035385_1_1711628_1712359 or NZ_CP035385_1_2785004_2783322.
- H2O + Dodecanoyl-ACP => H+ + ACP + ddca in the cytosol. Dodecanoyl-[acyl-carrier-protein] hydrolase (EC 3.1.2.14), encoded by NZ_CP035385_1_1099935_1097443 or NZ_CP035385_1_1106797_1106177.
- (R)-3-Hydroxybutanoyl-[acyl-carrier protein] => H2O + But-2-enoyl-[acyl-carrier protein] in the cytosol. (3R)-3-Hydroxybutanoyl-[acyl-carrier-protein] hydro-lyase (EC 4.2.1.59, 4.2.1.58, 4.2.1.60, 4.2.1.61), encoded by NZ_CP035385_1_1605070_1604555 or NZ_CP035385_1_828106_828558.
- H+ + NADH + But-2-enoyl-[acyl-carrier protein] => NAD + Butyryl-ACP in the cytosol. Butyryl-[acyl-carrier protein]:malonyl-CoA C-acyltransferase(decarboxylating, oxoacyl- and enoyl-reducing) (EC 1.3.1.9), encoded by NZ_CP035385_1_2596320_2597096 or NZ_CP035385_1_2785004_2783322.
- H+ + Butyryl-ACP + Malonyl-acyl-carrierprotein- => CO2 + 3-Oxohexanoyl-[acp] + ACP in the cytosol. butyryl-[acyl-carrier protein]:malonyl-[acyl-carrier-protein] C-acyltransferase (decarboxylating) (EC 2.3.1.179, 2.3.1.41), encoded by NZ_CP035385_1_1709717_1710667 or NZ_CP035385_1_1712845_1714083 or NZ_CP035385_1_2785004_2783322 or NZ_CP035385_1_3328157_3326952 or NZ_CP035385_1_4512008_4513222.
- NADP + D-3-Hydroxyhexanoyl-[acp] <=> H+ + NADPH + 3-Oxohexanoyl-[acp] in the cytosol. (3R)-3-Hydroxyhexanoyl-[acyl-carrier-protein]:NADP+ oxidoreductase (EC 1.1.1.100), encoded by NZ_CP035385_1_1711628_1712359 or NZ_CP035385_1_2785004_2783322.
- H+ + NADPH + But-2-enoyl-[acyl-carrier protein] => NADP + Butyryl-ACP in the cytosol. Butyryl-[acyl-carrier protein]:malonyl-CoA C-acyltransferase(decarboxylating, oxoacyl- and enoyl-reducing and thioester-hydrolysing) (EC 1.3.1.39, 1.3.1.10), encoded by NZ_CP035385_1_2596320_2597096.
- (R)-3-Hydroxyacyl-[acyl-carrier protein] <=> H2O + But-2-enoyl-[acyl-carrier protein] in the cytosol. 3-hydroxyacyl-[acyl-carrier-protein] dehydratase (n-C4:0) (EC 4.2.1.59, 4.2.1.58, 4.2.1.60, 4.2.1.61), encoded by NZ_CP035385_1_1605070_1604555 or NZ_CP035385_1_828106_828558.
- D-3-Hydroxyhexanoyl-[acp] <=> H2O + (2E)-Hexenoyl-[acp] in the cytosol. (3R)-3-Hydroxybutanoyl-[acyl-carrier-protein] hydro-lyase (EC 4.2.1.59, 4.2.1.58, 4.2.1.60, 4.2.1.61), encoded by NZ_CP035385_1_1605070_1604555 or NZ_CP035385_1_2785004_2783322 or NZ_CP035385_1_828106_828558.
- H+ + NADH + (2E)-Hexenoyl-[acp] => NAD + Hexanoyl-ACP in the cytosol. Hexanoyl-[acyl-carrier protein]:malonyl-CoA C-acyltransferase(decarboxylating, oxoacyl- and enoyl-reducing) (EC 1.3.1.9), encoded by NZ_CP035385_1_2596320_2597096 or NZ_CP035385_1_2785004_2783322.
- H+ + Hexanoyl-ACP + Malonyl-acyl-carrierprotein- => CO2 + 3-oxooctanoyl-acp + ACP in the cytosol. hexanoyl-[acyl-carrier protein]:malonyl-[acyl-carrier-protein] C-acyltransferase (decarboxylating) (EC 2.3.1.179, 2.3.1.41), encoded by NZ_CP035385_1_1709717_1710667 or NZ_CP035385_1_1712845_1714083 or NZ_CP035385_1_2785004_2783322 or NZ_CP035385_1_3328157_3326952 or NZ_CP035385_1_4512008_4513222.
- NADP + (R)-3-Hydroxyoctanoyl-[acyl-carrier protein] <=> H+ + NADPH + 3-oxooctanoyl-acp in the cytosol. (3R)-3-Hydroxyoctanoyl-[acyl-carrier-protein]:NADP+ oxidoreductase (EC 1.1.1.100), encoded by NZ_CP035385_1_1711628_1712359 or NZ_CP035385_1_2785004_2783322.
- H+ + NADPH + (2E)-Hexenoyl-[acp] => NADP + Hexanoyl-ACP in the cytosol. Hexanoyl-[acyl-carrier protein]:oxoacyl- and enoyl-reducing and thioester-hydrolysing) (EC 2.3.1.86, 2.3.1.85), encoded by NZ_CP035385_1_2596320_2597096 or NZ_CP035385_1_2785004_2783322.
- R-3-hydroxypalmitoyl-acyl-carrierprotein- <=> H2O + (2E)-Hexadecenoyl-[acp] in the cytosol. (3R)-3-Hydroxypalmitoyl-[acyl-carrier-protein] hydro-lyase (EC 4.2.1.59, 4.2.1.58, 4.2.1.60, 4.2.1.61), encoded by NZ_CP035385_1_1605070_1604555 or NZ_CP035385_1_2785004_2783322 or NZ_CP035385_1_828106_828558.
- H+ + NADH + (2E)-Hexadecenoyl-[acp] => NAD + hexadecanoyl-acp in the cytosol. Hexadecanoyl-[acyl-carrier protein]:malonyl-CoA C-acyltransferase(decarboxylating, oxoacyl- and enoyl-reducing) (EC 1.3.1.9), encoded by NZ_CP035385_1_2596320_2597096 or NZ_CP035385_1_2785004_2783322.
- H+ + NADPH + (2E)-Hexadecenoyl-[acp] => NADP + hexadecanoyl-acp in the cytosol. Hexadecanoyl-[acyl-carrier protein:malonyl-CoA C-acyltransferase(decarboxylating, oxoacyl- and enoyl-reducing and thioester-hydrolysing) (EC 2.3.1.86, 2.3.1.85), encoded by NZ_CP035385_1_2596320_2597096 or NZ_CP035385_1_2785004_2783322.
- H+ + NADH + (2E)-Hexadecenoyl-[acp] => NAD + Palmitoyl-ACP in the cytosol. trans hexadecenoyl-[acp] reductase (EC 1.3.1.9), encoded by NZ_CP035385_1_2596320_2597096.
- H+ + NADPH + (2E)-Hexadecenoyl-[acp] <=> NADP + Palmitoyl-ACP in the cytosol. trans hexadecenoyl-[acp] reductase (NADPH, B-specific) (EC 1.3.1.39, 1.3.1.10), encoded by NZ_CP035385_1_2596320_2597096.
- (R)-3-Hydroxyoctanoyl-[acyl-carrier protein] => H2O + (2E)-Octenoyl-[acp] in the cytosol. (3R)-3-Hydroxybutanoyl-[acyl-carrier-protein] hydro-lyase (EC 4.2.1.59, 4.2.1.58, 4.2.1.60, 4.2.1.61), encoded by NZ_CP035385_1_1605070_1604555 or NZ_CP035385_1_2785004_2783322 or NZ_CP035385_1_828106_828558.
- H+ + NADH + (2E)-Octenoyl-[acp] => NAD + Octanoyl-ACP in the cytosol. Octanoyl-[acyl-carrier protein]:malonyl-CoA C-acyltransferase(decarboxylating, oxoacyl- and enoyl-reducing) (EC 1.3.1.9), encoded by NZ_CP035385_1_2596320_2597096 or NZ_CP035385_1_2785004_2783322.
- H+ + Octanoyl-ACP + Malonyl-acyl-carrierprotein- => CO2 + 3-oxodecanoyl-acp + ACP in the cytosol. Octanoyl-[acyl-carrier protein]:malonyl-[acyl-carrier-protein] C-acyltransferase (decarboxylating) (EC 2.3.1.179, 2.3.1.41), encoded by NZ_CP035385_1_1709717_1710667 or NZ_CP035385_1_1712845_1714083 or NZ_CP035385_1_2785004_2783322 or NZ_CP035385_1_3328157_3326952 or NZ_CP035385_1_4512008_4513222.
- H+ + NADPH + 3-oxodecanoyl-acp => NADP + (R)-3-Hydroxydecanoyl-[acyl-carrier protein] in the cytosol. (3R)-3-Hydroxydecanoyl-[acyl-carrier-protein]:NADP+ oxidoreductase (EC 1.1.1.100), encoded by NZ_CP035385_1_1711628_1712359 or NZ_CP035385_1_2785004_2783322.
- (R)-3-Hydroxydecanoyl-[acyl-carrier protein] <=> H2O + (2E)-Decenoyl-[acp] in the cytosol. (3R)-3-Hydroxybutanoyl-[acyl-carrier-protein] hydro-lyase (EC 4.2.1.59, 4.2.1.58, 4.2.1.60, 4.2.1.61), encoded by NZ_CP035385_1_1605070_1604555 or NZ_CP035385_1_2785004_2783322 or NZ_CP035385_1_828106_828558.
- H+ + NADH + (2E)-Decenoyl-[acp] => NAD + Decanoyl-ACP in the cytosol. Decanoyl-[acyl-carrier protein]:malonyl-CoA C-acyltransferase(decarboxylating, oxoacyl- and enoyl-reducing) (EC 1.3.1.9), encoded by NZ_CP035385_1_2596320_2597096 or NZ_CP035385_1_2785004_2783322.
- H+ + Decanoyl-ACP + Malonyl-acyl-carrierprotein- => CO2 + 3-oxododecanoyl-acp + ACP in the cytosol. Decanoyl-[acyl-carrier protein]:malonyl-[acyl-carrier-protein] C-acyltransferase (decarboxylating) (EC 2.3.1.179, 2.3.1.41), encoded by NZ_CP035385_1_1709717_1710667 or NZ_CP035385_1_1712845_1714083 or NZ_CP035385_1_2785004_2783322 or NZ_CP035385_1_3328157_3326952 or NZ_CP035385_1_4512008_4513222.
- NADP + D-3-Hydroxydodecanoyl-[acp] <=> H+ + NADPH + 3-oxododecanoyl-acp in the cytosol. (3R)-3-Hydroxydodecanoyl-[acyl-carrier-protein]:NADP+ oxidoreductase (EC 1.1.1.100), encoded by NZ_CP035385_1_1711628_1712359 or NZ_CP035385_1_2785004_2783322.
- H2O + Decanoyl-ACP => H+ + ACP + Decanoate in the cytosol. fatty-acyl-ACP hydrolase (EC 3.1.2.14), encoded by NZ_CP035385_1_1106797_1106177.
- H+ + NADPH + (2E)-Decenoyl-[acp] => NADP + Decanoyl-ACP in the cytosol. Decanoyl-[acyl-carrier protein]:malonyl-CoA C-acyltransferase(decarboxylating, oxoacyl- and enoyl-reducing and thioester-hydrolysing) (EC 2.3.1.86, 2.3.1.85), encoded by NZ_CP035385_1_2596320_2597096 or NZ_CP035385_1_2785004_2783322.
- H2O + Octanoyl-ACP => H+ + ACP + octanoate in the cytosol. fatty-acyl-ACP hydrolase (EC 3.1.2.14), encoded by NZ_CP035385_1_1106797_1106177.
- H+ + NADPH + (2E)-Octenoyl-[acp] => NADP + Octanoyl-ACP in the cytosol. Octanoyl-[acyl-carrier protein]:malonyl-CoA C-acyltransferase(decarboxylating, oxoacyl- and enoyl-reducing and thioester-hydrolysing) (EC 2.3.1.86, 2.3.1.85), encoded by NZ_CP035385_1_2596320_2597096 or NZ_CP035385_1_2785004_2783322.
- HMA <=> H2O + (2E)-Tetradecenoyl-[acp] in the cytosol. (3R)-3-Hydroxypalmitoyl-[acyl-carrier-protein] hydro-lyase (EC 4.2.1.59, 4.2.1.58, 4.2.1.60, 4.2.1.61), encoded by NZ_CP035385_1_1605070_1604555 or NZ_CP035385_1_2785004_2783322 or NZ_CP035385_1_828106_828558.
- H+ + NADH + (2E)-Tetradecenoyl-[acp] => NAD + Myristoyl-ACP in the cytosol. Tetradecanoyl-[acyl-carrier protein]:malonyl-CoA C-acyltransferase(decarboxylating, oxoacyl- and enoyl-reducing) (EC 1.3.1.9), encoded by NZ_CP035385_1_2596320_2597096 or NZ_CP035385_1_2785004_2783322.
- H+ + Myristoyl-ACP + Malonyl-acyl-carrierprotein- => CO2 + 3-oxohexadecanoyl-acp + ACP in the cytosol. Tetradecanoyl-[acyl-carrier protein]:malonyl-[acyl-carrier-protein] C-acyltransferase (decarboxylating) (EC 2.3.1.179, 2.3.1.41), encoded by NZ_CP035385_1_1709717_1710667 or NZ_CP035385_1_1712845_1714083 or NZ_CP035385_1_2785004_2783322 or NZ_CP035385_1_3328157_3326952 or NZ_CP035385_1_4512008_4513222.
- NADP + R-3-hydroxypalmitoyl-acyl-carrierprotein- <=> H+ + NADPH + 3-oxohexadecanoyl-acp in the cytosol. (3R)-3-Hydroxypalmitoyl-[acyl-carrier-protein]:NADP+ oxidoreductase (EC 1.1.1.100), encoded by NZ_CP035385_1_1711628_1712359 or NZ_CP035385_1_2785004_2783322.
- H2O + Myristoyl-ACP => H+ + ACP + Myristic acid in the cytosol. fatty-acyl-ACP hydrolase (EC 3.1.2.14), encoded by NZ_CP035385_1_1106797_1106177.
- H+ + NADPH + (2E)-Tetradecenoyl-[acp] => NADP + Myristoyl-ACP in the cytosol. Tetradecanoyl-[acyl-carrier protein]:malonyl-CoA C-acyltransferase(decarboxylating, oxoacyl- and enoyl-reducing and thioester-hydrolysing) (EC 2.3.1.86, 2.3.1.85), encoded by NZ_CP035385_1_2596320_2597096 or NZ_CP035385_1_2785004_2783322.
- NADP + (R)-3-Hydroxybutanoyl-[acyl-carrier protein] <=> H+ + NADPH + Acetoacetyl-ACP in the cytosol. (3R)-3-Hydroxybutanoyl-[acyl-carrier protein]:NADP+ oxidoreductase (EC 1.1.1.100), encoded by NZ_CP035385_1_1711628_1712359 or NZ_CP035385_1_2785004_2783322.
- H+ + Malonyl-acyl-carrierprotein- + Acetyl-ACP => CO2 + Acetoacetyl-ACP + ACP in the cytosol. Acyl-[acyl-carrier-protein]:malonyl-[acyl-carrier-protein] C-acyltransferase (decarboxylating) (EC 2.3.1.179, 2.3.1.41), encoded by NZ_CP035385_1_1709717_1710667 or NZ_CP035385_1_1712845_1714083 or NZ_CP035385_1_2785004_2783322 or NZ_CP035385_1_3328157_3326952 or NZ_CP035385_1_4512008_4513222.
- H+ + NADPH + (2E)-Dodecenoyl-[acp] => NADP + Dodecanoyl-ACP in the cytosol. Dodecanoyl-[acyl-carrier protein]: malonyl-CoA C-acyltransferase(decarboxylating, oxoacyl- and enoyl-reducing and thioester-hydrolysing) (EC 2.3.1.86, 2.3.1.85), encoded by NZ_CP035385_1_2596320_2597096 or NZ_CP035385_1_2785004_2783322.
- H+ + NADH + trans-2,3-Dehydroacyl-[acyl-carrier protein] => NAD + Acyl-[acyl-carrier protein] in the cytosol. acyl-[acyl-carrier-protein]:NAD+ oxidoreductase (EC 1.3.1.9), encoded by NZ_CP035385_1_2596320_2597096.
- H+ + NADPH + trans-2,3-Dehydroacyl-[acyl-carrier protein] => NADP + Acyl-[acyl-carrier protein] in the cytosol. Acyl-[acyl-carrier protein]:NADP+ oxidoreductase (A-specific) (EC 1.3.1.39, 1.3.1.10), encoded by NZ_CP035385_1_2596320_2597096.
- R-3-hydroxypalmitoyl-acyl-carrierprotein- <=> H2O + 2-Hexadecenoyl-[acyl-carrier protein] in the cytosol. (3R)-3-Hydroxypalmitoyl-[acyl-carrier protein] hydro-lyase (EC 4.2.1.59, 4.2.1.58, 4.2.1.60, 4.2.1.61), encoded by NZ_CP035385_1_1605070_1604555 or NZ_CP035385_1_828106_828558.
- H+ + NADH + (2E)-Octadecenoyl-[acp] => NAD + Stearoyl-[acyl-carrier protein] in the cytosol. rxn07579 (EC 1.3.1.9), encoded by NZ_CP035385_1_2596320_2597096.
- H2O + Stearoyl-[acyl-carrier protein] => H+ + ACP + ocdca in the cytosol. RXN-9548 (EC 3.1.2.14), encoded by NZ_CP035385_1_1106797_1106177.
- H+ + NADPH + 3-oxo-cis-dodec-5-enoyl-[acyl-carrier protein] <=> NADP + (R)-3-hydroxy-cis-dodec-5-enoyl-[acyl-carrier protein] in the cytosol. 3-oxoacyl-[acyl-carrier-protein] reductase (n-C12:1) (EC 1.1.1.100), encoded by NZ_CP035385_1_1711628_1712359.
- (R)-3-hydroxy-cis-dodec-5-enoyl-[acyl-carrier protein] => H2O + trans-3-cis-5-dodecenoyl-[acyl-carrier protein] in the cytosol. 3-hydroxyacyl-[acyl-carrier-protein] dehydratase (n-C12:1) (EC 4.2.1.59, 4.2.1.58, 4.2.1.60, 4.2.1.61), encoded by NZ_CP035385_1_1605070_1604555 or NZ_CP035385_1_828106_828558.
- H+ + NADH + trans-3-cis-5-dodecenoyl-[acyl-carrier protein] <=> NAD + cis-dodec-5-enoyl-[acyl-carrier protein] in the cytosol. enoyl-[acyl-carrier-protein] reductase (NADH) (n-C12:1) (EC 1.3.1.9), encoded by NZ_CP035385_1_2596320_2597096.
- H+ + NADPH + trans-3-cis-5-dodecenoyl-[acyl-carrier protein] <=> NADP + cis-dodec-5-enoyl-[acyl-carrier protein] in the cytosol. enoyl-[acyl-carrier-protein] reductase (NADPH) (n-C12:1) (EC 1.3.1.39, 1.3.1.10), encoded by NZ_CP035385_1_2596320_2597096.
- H+ + NADPH + 3-oxo-cis-myristol-7-eoyl-[acyl-carrier protein] <=> NADP + (R)-3-hydroxy-cis-myristol-7-eoyl-[acyl-carrier protein] in the cytosol. 3-oxoacyl-[acyl-carrier-protein] reductase (n-C14:1) (EC 1.1.1.100), encoded by NZ_CP035385_1_1711628_1712359.
- (R)-3-hydroxy-cis-myristol-7-eoyl-[acyl-carrier protein] => H2O + trans-3-cis-7-myristoleoyl-[acyl-carrier protein] in the cytosol. 3-hydroxyacyl-[acyl-carrier-protein] dehydratase (n-C14:1) (EC 4.2.1.59, 4.2.1.58, 4.2.1.60, 4.2.1.61), encoded by NZ_CP035385_1_1605070_1604555 or NZ_CP035385_1_828106_828558.
- H+ + NADH + trans-3-cis-7-myristoleoyl-[acyl-carrier protein] <=> NAD + Tetradecenoyl-ACP in the cytosol. enoyl-[acyl-carrier-protein] reductase (NADH) (n-C14:1) (EC 1.3.1.9), encoded by NZ_CP035385_1_2596320_2597096.
- H+ + NADPH + trans-3-cis-7-myristoleoyl-[acyl-carrier protein] <=> NADP + Tetradecenoyl-ACP in the cytosol. enoyl-[acyl-carrier-protein] reductase (NADPH) (n-C14:1) (EC 1.3.1.39, 1.3.1.10), encoded by NZ_CP035385_1_2596320_2597096.
- H+ + NADPH + 3-oxo-cis-palm-9-eoyl-[acyl-carrier protein] <=> NADP + (R)-3-hydroxy-cis-palm-9-eoyl-[acyl-carrier protein] in the cytosol. 3-oxoacyl-[acyl-carrier-protein] reductase (n-C16:1) (EC 1.1.1.100), encoded by NZ_CP035385_1_1711628_1712359.
- (R)-3-hydroxy-cis-palm-9-eoyl-[acyl-carrier protein] => H2O + trans-3-cis-9-palmitoleoyl-[acyl-carrier protein] in the cytosol. 3-hydroxyacyl-[acyl-carrier-protein] dehydratase (n-C16:1) (EC 4.2.1.59, 4.2.1.58, 4.2.1.60, 4.2.1.61), encoded by NZ_CP035385_1_1605070_1604555 or NZ_CP035385_1_828106_828558.
- H+ + NADH + trans-3-cis-9-palmitoleoyl-[acyl-carrier protein] <=> NAD + Hexadecenoyl-ACP in the cytosol. enoyl-[acyl-carrier-protein] reductase (NADH) (n-C16:1) (EC 1.3.1.9), encoded by NZ_CP035385_1_2596320_2597096.
- H+ + NADPH + trans-3-cis-9-palmitoleoyl-[acyl-carrier protein] <=> NADP + Hexadecenoyl-ACP in the cytosol. enoyl-[acyl-carrier-protein] reductase (NADPH) (n-C16:1) (EC 1.3.1.39, 1.3.1.10), encoded by NZ_CP035385_1_2596320_2597096.
- H+ + NADPH + 3-Oxooctadecanoyl-[acyl-carrier protein] <=> NADP + R-3-Hydroxyoctadecanoyl-acyl-carrierprotein- in the cytosol. 3-oxoacyl-[acyl-carrier-protein] reductase (n-C18:0) (EC 1.1.1.100), encoded by NZ_CP035385_1_1711628_1712359.
- R-3-Hydroxyoctadecanoyl-acyl-carrierprotein- => H2O + trans-octadec-2-enoyl-[acyl-carrier protein] in the cytosol. 3-hydroxyacyl-[acyl-carrier-protein] dehydratase (n-C18:0) (EC 4.2.1.59, 4.2.1.58, 4.2.1.60, 4.2.1.61), encoded by NZ_CP035385_1_1605070_1604555 or NZ_CP035385_1_828106_828558.
- H+ + NADPH + 3-oxo-cis-vacc-11-enoyl-[acyl-carrier protein] <=> NADP + (R)-3-hydroxy-cis-vacc-11-enoyl-[acyl-carrier protein] in the cytosol. 3-oxoacyl-[acyl-carrier-protein] reductase (n-C18:1) (EC 1.1.1.100), encoded by NZ_CP035385_1_1711628_1712359.
- (R)-3-hydroxy-cis-vacc-11-enoyl-[acyl-carrier protein] => H2O + trans-3-cis-11-vacceoyl-[acyl-carrier protein] in the cytosol. 3-hydroxyacyl-[acyl-carrier-protein] dehydratase (n-C18:1) (EC 4.2.1.59, 4.2.1.58, 4.2.1.60, 4.2.1.61), encoded by NZ_CP035385_1_1605070_1604555 or NZ_CP035385_1_828106_828558.
- H+ + NADH + trans-3-cis-11-vacceoyl-[acyl-carrier protein] <=> NAD + Octadecenoyl-ACP in the cytosol. enoyl-[acyl-carrier-protein] reductase (NADH) (n-C18:1) (EC 1.3.1.9), encoded by NZ_CP035385_1_2596320_2597096.
- H+ + NADPH + trans-3-cis-11-vacceoyl-[acyl-carrier protein] <=> NADP + Octadecenoyl-ACP in the cytosol. enoyl-[acyl-carrier-protein] reductase (NADPH) (n-C18:1) (EC 1.3.1.39, 1.3.1.10), encoded by NZ_CP035385_1_2596320_2597096.
- H2O + Octadecanoyl-ACP => H+ + ACP + ocdca in the cytosol. fatty-acyl-ACP hydrolase (EC 3.1.2.14), encoded by NZ_CP035385_1_1106797_1106177.